9-cis, 11-trans-octadecadienoyl-CoA degradation (isomerase-dependent, yeast) in Roseicyclus elongatus
Subsystem of Roseibacterium-elongatum (paromita98/RECONSTRUCTION-OF-GENOME-SCALE-METABOLIC-MODEL), a genome-scale metabolic model of Roseicyclus elongatus. It holds 29 reactions and 4 genes.

- CoA + 3-Oxoadipyl-CoA -> Acetyl-CoA + Succinyl-CoA in the cytosol. Succinyl-CoA:acetyl-CoA C-acyltransferase (EC 2.3.1.174), encoded by NZ_CP004372_1_2277660_2278862.
- Acetyl-CoA + Propionyl-CoA <-> CoA + 2-Methylacetoacetyl-CoA in the cytosol. acetyl-CoA:propanoyl-CoA 2-C-acetyltransferase (EC 2.3.1.9, 2.3.1.16), encoded by NZ_CP004372_1_2277660_2278862.
- Acetyl-CoA + Butyryl-CoA <-> CoA + 3-Oxohexanoyl-CoA in the cytosol. butanoyl-CoA:acetyl-CoA C-butanoyltransferase (EC 2.3.1.9, 2.3.1.16), encoded by NZ_CP004372_1_2277660_2278862.
- Acetyl-CoA + Octanoyl-CoA <-> CoA + 3-Oxodecanoyl-CoA in the cytosol. Octanoyl-CoA:acetyl-CoA C-acyltransferase (EC 2.3.1.9, 2.3.1.16), encoded by NZ_CP004372_1_2277660_2278862.
- Acetyl-CoA + Myristoyl-CoA <-> CoA + 3-Oxopalmitoyl-CoA in the cytosol. myristoyl-CoA:acetylCoA C-myristoyltransferase (EC 2.3.1.9, 2.3.1.16), encoded by NZ_CP004372_1_2277660_2278862.
- Acetyl-CoA + Decanoyl-CoA <-> CoA + 3-Oxododecanoyl-CoA in the cytosol. Decanoyl-CoA:acetyl-CoA C-acyltransferase (EC 2.3.1.9, 2.3.1.16), encoded by NZ_CP004372_1_2277660_2278862.
- Acetyl-CoA + Hexanoyl-CoA <-> CoA + 3-Oxooctanoyl-CoA in the cytosol. Hexanoyl-CoA:acetyl-CoA C-acyltransferase (EC 2.3.1.9, 2.3.1.16), encoded by NZ_CP004372_1_2277660_2278862.
- CoA + Benzoyl acetyl-CoA <-> H+ + Acetyl-CoA + Benzoyl-CoA in the cytosol. rxn03796 (EC 2.3.1.9, 2.3.1.16), encoded by NZ_CP004372_1_2277660_2278862.
- Acetyl-CoA + Acyl-CoA <-> CoA + 3-Oxoacyl-CoA in the cytosol. Acyl-CoA:acetyl-CoA C-acyltransferase (EC 2.3.1.9, 2.3.1.16), encoded by NZ_CP004372_1_2277660_2278862.
- Acetyl-CoA + Lauroyl-CoA <-> CoA + 3-Oxotetradecanoyl-CoA in the cytosol. Lauroyl-CoA:acetyl-CoA C-acyltransferase (EC 2.3.1.9, 2.3.1.16), encoded by NZ_CP004372_1_2277660_2278862.
- Acetyl-CoA + OPC6-CoA <-> CoA + 3-Oxo-OPC8-CoA in the cytosol. rxn07681 (EC 2.3.1.9, 2.3.1.16), encoded by NZ_CP004372_1_2277660_2278862.
- Acetyl-CoA + OPC4-CoA <-> CoA + 3-Oxo-OPC6-CoA in the cytosol. rxn07685 (EC 2.3.1.9, 2.3.1.16), encoded by NZ_CP004372_1_2277660_2278862.
- Acetyl-CoA + (+)-7-Isojasmonic acid CoA <-> CoA + 3-Oxo-OPC4-CoA in the cytosol. rxn07689 (EC 2.3.1.9, 2.3.1.16), encoded by NZ_CP004372_1_2277660_2278862.
- Acetyl-CoA + (4Z,7Z,10Z,13Z,16Z,19Z)-Docosahexaenoyl-CoA <-> CoA + (6Z,9Z,12Z,15Z,18Z,21Z)-3-Oxotetracosahexa-6,9,12,15,18,21-enoyl-CoA in the cytosol. rxn07727 (EC 2.3.1.9, 2.3.1.16), encoded by NZ_CP004372_1_2277660_2278862.
- Acetyl-CoA + (4Z,7Z,10Z,13Z,16Z)-Docosapentaenoyl-CoA <-> CoA + (6Z,9Z,12Z,15Z,18Z)-3-Oxotetracosapenta-6,9,12,15,18-enoyl-CoA in the cytosol. rxn07743 (EC 2.3.1.9, 2.3.1.16), encoded by NZ_CP004372_1_2277660_2278862.
- CoA + 7-Methyl-3-oxo-6-octenoyl-CoA <-> Acetyl-CoA + 5-Methylhex-4-enoyl-CoA in the cytosol. 7-methyl-3-oxo-6-octenoyl-CoA:acetyl-CoA C-acyltransferase (EC 2.3.1.9, 2.3.1.16), encoded by NZ_CP004372_1_2277660_2278862.
- CoA + 5-Methyl-3-oxo-4-hexenoyl-CoA <-> H+ + Acetyl-CoA + Dimethylacryloyl-CoA in the cytosol. 3-methylcrotonyl-CoA:acetyl-CoA C-acyltransferase (EC 2.3.1.9, 2.3.1.16), encoded by NZ_CP004372_1_2277660_2278862.
- (3Z)-Dodecenoyl-CoA <-> H+ + (2E)-Dodecenoyl-CoA in the cytosol. 3-cis-Dodecenoyl-CoA delta3-cis-delta2-trans-isomerase (EC 5.3.3.8), encoded by NZ_CP004372_1_2295820_2297709 or NZ_CP004372_1_3503042_3505219.
- cis,cis-3,6-Dodecadienoyl-CoA <-> trans,cis-Lauro-2,6-dienoyl-CoA in the cytosol. cis,cis-3,6-Dodecadienoyl-CoA delta3-cis-delta2-trans-isomerase (EC 5.3.3.8), encoded by NZ_CP004372_1_2295820_2297709 or NZ_CP004372_1_3503042_3505219.
- CoA + 3alpha,7alpha-Dihydroxy-5beta-24-oxocholestanoyl-CoA -> Propionyl-CoA + Chenodeoxyglycocholoyl-CoA in the cytosol. acetyl-CoA C-acyltransferase, putative / 3-ketoacyl-CoA thiolase, putative (EC 2.3.1.9, 2.3.1.16), encoded by NZ_CP004372_1_2277660_2278862.
- Hexadecenoyl-CoA -> H+ + (2E)-Hexadecenoyl-CoA in the cytosol. hexadecenoyl-coa cis-trans isomerization (EC 5.3.3.8), encoded by NZ_CP004372_1_2295820_2297709 or NZ_CP004372_1_3503042_3505219.
- CoA + 3-Oxostearoyl-CoA -> H+ + Acetyl-CoA + Palmitoyl-CoA in the cytosol. 3-ketoacyl-CoA thiolase (EC 2.3.1.9, 2.3.1.16), encoded by NZ_CP004372_1_2277660_2278862.
- O2 + Palmitoyl-CoA -> H2O2 + (2E)-Hexadecenoyl-CoA in the cytosol. acyl-CoA oxidase (hexadecanoyl-CoA), peroxisomal (EC 1.3.3.6), encoded by NZ_CP004372_1_2206599_2205436.
- Octadecenoyl-CoA -> (2E)-Octadecenoyl-CoA in the cytosol. Octadecenoyl-coa cis-trans isomerization (EC 5.3.3.8), encoded by NZ_CP004372_1_2295820_2297709 or NZ_CP004372_1_3503042_3505219.
- Tetradecenoyl-CoA -> H+ + (2E)-Tetradecenoyl-CoA in the cytosol. tetradecenoyl-coa cis-trans isomerization (EC 5.3.3.8), encoded by NZ_CP004372_1_2295820_2297709 or NZ_CP004372_1_3503042_3505219.
- H+ + O2 + strcoa -> H2O2 + (2E)-Octadecenoyl-CoA in the cytosol. acyl-CoA oxidase (octadecanoyl-CoA), peroxisomal (EC 1.3.3.6), encoded by NZ_CP004372_1_2206599_2205436.
- O2 + Myristoyl-CoA -> H2O2 + (2E)-Tetradecenoyl-CoA in the cytosol. acyl-CoA oxidase (EC 1.3.3.6), encoded by NZ_CP004372_1_2206599_2205436.
- O2 + Lauroyl-CoA -> H2O2 + (2E)-Dodecenoyl-CoA in the cytosol. acyl-CoA oxidase (dodecanoyl-CoA), peroxisomal (EC 1.3.3.6), encoded by NZ_CP004372_1_2206599_2205436.
- O2 + Decanoyl-CoA -> H2O2 + (2E)-Decenoyl-CoA in the cytosol. acyl-CoA oxidase (decanoyl-CoA), peroxisomal (EC 1.3.3.6), encoded by NZ_CP004372_1_2206599_2205436.